iPC815 (pascalaldo/bigg_models_data): Lipopolysaccharide biosynthesis
Organism: an organism or community that the file does not name
6 reactions and 6 genes.
The model file names no subsystems; reactions are grouped by the subsystem or pathway that their identifiers have in BiGG, VMH, KEGG or MetaCyc, so a group may be only a fragment of its pathway.

reaction | equation | compartment | EC | gene rule | PMID
lauroyl acyltransferase to tetra-acyl KDO2 lipid A | Dodecanoyl-ACP (n-C12:0ACP) + KDO(2)-lipid IV(A) ⇌ acyl carrier protein + KDO2-(lauroyl)-lipid4 | cytosol | - | YPO2063 | -
palmitoleoyl acyltransferase to penta-acyl KDO2 lipid A | cis-hexadec-9-enoyl-[acyl-carrier protein] (n-C16:1) + KDO2-(lauroyl)-lipid4 ⇌ acyl carrier protein + KDO2-(lauroyl)-(hexadecenoic)-lipid4 | cytosol | - | YPO3632 | -
KO-KDO hexa-acyl lipid A synthesis from KDO2 hexa-acyl lipid A | 2-Oxoglutarate + KDO2-(lauroyl)-(hexadecenoic)-lipid4 + O2 ⇌ CO2 + KO-KDO-laur-hde-lipid4 + Succinate | cytosol | - | YPO1650 | -
Hexa-acyl LPS biosynthesis | ADP-D-glycero-D-manno-heptose + 3 ADP-L-glycero-D-manno-heptose + KO-KDO-laur-hde-lipid4 + UDP-N-acetyl-D-glucosamine + UDPglucose + UDPgalactose → 4 ADP + 7 H+ + LPS with hexaacyl lipidA + 3 UDP | cytosol | - | YPO0056 and YPO0057 and YPO0416 | -
Tetra-acyl LPS biosynthesis | ADP-D-glycero-D-manno-heptose + 3 ADP-L-glycero-D-manno-heptose + KO-KDO-LIPID A + UDP-N-acetyl-D-glucosamine + UDPglucose → 4 ADP + 6 H+ + LPS with tetraacyl lipidA + 2 UDP | cytosol | - | YPO0056 and YPO0057 and YPO0416 | -
Penta-acyl LPS biosynthesis | ADP-D-glycero-D-manno-heptose + 3 ADP-L-glycero-D-manno-heptose + KO-KDO-pentaacyl-lipid4 + UDP-N-acetyl-D-glucosamine + UDPglucose + UDPgalactose → 4 ADP + 7 H+ + LPS with pentaacyl lipidA + 3 UDP | cytosol | - | YPO0056 and YPO0057 and YPO0416 | -

Genes: YPO2063, YPO1650, YPO3632, YPO0056, YPO0057, YPO0416